One subsystem of iECP_1309 (pascalaldo/bigg_models_data), a genome-scale metabolic model of an organism or community that the file does not name: 290 reactions and 8 genes (part 2 of 2).
The model file names no subsystems; reactions are grouped by the subsystem or pathway that their identifiers have in BiGG, VMH, KEGG or MetaCyc, so a group may be only a fragment of its pathway.

- Hydrogen peroxide [extracellular space] <-> Hydrogen peroxide [periplasm]. hydrogen peroxide transport via diffusion (external), encoded by ECP_0270 or ECP_0940 or ECP_1402 or ECP_2258.
- H2O [extracellular space] <-> H2O [periplasm]. H2O transport via diffusion (extracellular to periplasm), encoded by ECP_0962 or ECP_2258 or ECP_0270 or ECP_1372 or ECP_1402 or ECP_0940 (can also be spontaneous).
- Hydrogen sulfide [extracellular space] <-> Hydrogen sulfide [periplasm]. h2s transport via diffusion (extracellular to periplasm), encoded by ECP_0270 or ECP_0940 or ECP_1402 or ECP_2258.
- H2 [extracellular space] <-> H2 [periplasm]. hydrogen transport via diffusion (extracellular to periplasm), encoded by ECP_0270 or ECP_0940 or ECP_1402 or ECP_2258.
- 3-hydroxycinnamic acid [extracellular space] <-> 3-hydroxycinnamic acid [periplasm]. 3-hydroxycinnamic acid transport via diffusion (extracellular to periplasm), encoded by ECP_0270 or ECP_0940 or ECP_1402 or ECP_2258.
- Hg2+ [extracellular space] <-> Hg2+ [periplasm]. mercury (Hg+2) transport via diffusion (extracellular to periplasm), encoded by ECP_0270 or ECP_0940 or ECP_1402 or ECP_2258.
- L-Histidine [extracellular space] <-> L-Histidine [periplasm]. L-histidine transport via diffusion (extracellular to periplasm), encoded by ECP_0270 or ECP_0940 or ECP_1402 or ECP_2258.
- L-Homoserine [extracellular space] <-> L-Homoserine [periplasm]. L-homoserine transport via diffusion (extracellular to periplasm), encoded by ECP_0270 or ECP_0940 or ECP_1402 or ECP_2258.
- 3-(3-hydroxy-phenyl)propionate [extracellular space] <-> 3-(3-hydroxy-phenyl)propionate [periplasm]. 3-(3-hydroxyphenyl)propionate transport via diffusion (extracellular to periplasm), encoded by ECP_0940 or ECP_1402 or ECP_2258 or ECP_0270.
- Hexanoate (n-C6:0) [extracellular space] <-> Hexanoate (n-C6:0) [periplasm]. Hexanoate transport via diffusion (extracellular to periplasm), encoded by ECP_2258 or ECP_0270 or ECP_0940 or ECP_1402.
- Hypoxanthine [extracellular space] <-> Hypoxanthine [periplasm]. Hypoxanthine transport via diffusion (extracellular to periplasm), encoded by ECP_0270 or ECP_0940 or ECP_1402 or ECP_2258.
- H+ [extracellular space] <-> H+ [periplasm]. proton transport via diffusion (extracellular to periplasm), encoded by ECP_0940 or ECP_1402 or ECP_2258 or ECP_0270.
- L-Idonate [extracellular space] <-> L-Idonate [periplasm]. L-idonate transport via diffusion (extracellular to periplasm), encoded by ECP_0270 or ECP_0940 or ECP_1402 or ECP_2258.
- L-Isoleucine [extracellular space] <-> L-Isoleucine [periplasm]. L-isoleucine transport via diffusion (extracellular to periplasm), encoded by ECP_0270 or ECP_0940 or ECP_1402 or ECP_2258.
- IMP [extracellular space] <-> IMP [periplasm]. IMP transport via diffusion (extracellular to periplasm), encoded by ECP_0270 or ECP_0940 or ECP_1402 or ECP_2258.
- Indole [extracellular space] <-> Indole [periplasm]. Indole transport via diffusion (extracellular to periplasm), encoded by ECP_0270 or ECP_0940 or ECP_1402 or ECP_2258.
- myo-Inositol [extracellular space] <-> myo-Inositol [periplasm]. inositol transport via diffusion (extracellular to periplasm), encoded by ECP_0270 or ECP_0940 or ECP_1402 or ECP_2258.
- Isethionic acid [extracellular space] <-> Isethionic acid [periplasm]. isethionate transport via diffusion (extracellular to periplasm), encoded by ECP_0270 or ECP_0940 or ECP_1402 or ECP_2258.
- potassium [extracellular space] <-> potassium [periplasm]. potassium transport via diffusion (extracellular to periplasm), encoded by ECP_0270 or ECP_0940 or ECP_1402 or ECP_2258.
- L-alanine-D-glutamate [extracellular space] <-> L-alanine-D-glutamate [periplasm]. L-alanyl-D-glutamate transport via diffusion (extracellular to periplasm), encoded by ECP_2258 or ECP_1402 or ECP_0270 or ECP_0940.
- L-alanine-L-glutamate [extracellular space] <-> L-alanine-L-glutamate [periplasm]. L-alanyl-L-glutamate transport via diffusion (extracellular to periplasm), encoded by ECP_2258 or ECP_1402 or ECP_0270 or ECP_0940.
- Lactose [extracellular space] <-> Lactose [periplasm]. Lactose transport via diffusion (extracellular to periplasm), encoded by ECP_0270 or ECP_0940 or ECP_1402 or ECP_2258.
- L-Leucine [extracellular space] <-> L-Leucine [periplasm]. L-leucine transport via diffusion (extracellular to periplasm), encoded by ECP_0270 or ECP_0940 or ECP_1402 or ECP_2258.
- Lipoate [extracellular space] <-> Lipoate [periplasm]. lipoate transport via diffusion (extracellular to periplasm), encoded by ECP_1402 or ECP_2258 or ECP_0940 or ECP_0270.
- L-Lysine [extracellular space] <-> L-Lysine [periplasm]. L-lysine transport via diffusion (extracellular to periplasm), encoded by ECP_0270 or ECP_0940 or ECP_1402 or ECP_2258.
- L-Lyxose [extracellular space] <-> L-Lyxose [periplasm]. L-Lyxose transport via diffusion (extracellular to periplasm), encoded by ECP_0270 or ECP_0940 or ECP_1402 or ECP_2258.
- D-Malate [extracellular space] <-> D-Malate [periplasm]. D-Malate transport via diffusion (extracellular to periplasm), encoded by ECP_2258 or ECP_1402 or ECP_0270 or ECP_0940.
- L-Malate [extracellular space] <-> L-Malate [periplasm]. Malate transport via diffusion (extracellular to periplasm), encoded by ECP_0270 or ECP_0940 or ECP_1402 or ECP_2258.
- D-Mannose 6-phosphate [extracellular space] <-> D-Mannose 6-phosphate [periplasm]. Mannose 6-phosphate transport via diffusion (extracellular to periplasm), encoded by ECP_0270 or ECP_0940 or ECP_1402 or ECP_2258.
- 2(alpha-D-Mannosyl)-D-glycerate [extracellular space] <-> 2(alpha-D-Mannosyl)-D-glycerate [periplasm]. 2-O-alpha-mannosyl-D-glycerate transport via diffusion (extracellular to periplasm), encoded by ECP_0270 or ECP_0940 or ECP_1402 or ECP_2258.
- D-Mannose [extracellular space] <-> D-Mannose [periplasm]. D-mannose transport via diffusion (extracellular to periplasm), encoded by ECP_0270 or ECP_0940 or ECP_1402 or ECP_2258.
- Melibiose [extracellular space] <-> Melibiose [periplasm]. melibiose transport via diffusion (extracellular to periplasm), encoded by ECP_0270 or ECP_0940 or ECP_1402 or ECP_2258.
- Methanol [extracellular space] <-> Methanol [periplasm]. Methanol transport via diffusion (extracellular to periplasm), encoded by ECP_1402 or ECP_0940 or ECP_2258 or ECP_0270.
- D-Methionine [extracellular space] <-> D-Methionine [periplasm]. D-methionine transport via diffusion (extracellular to periplasm), encoded by ECP_0270 or ECP_0940 or ECP_1402 or ECP_2258.
- L-Methionine Sulfoxide [extracellular space] <-> L-Methionine Sulfoxide [periplasm]. L-methionine S-oxide diffusion (extracellular), encoded by ECP_0270 or ECP_0940 or ECP_1402 or ECP_2258.
- L-methionine-R-sulfoxide [extracellular space] <-> L-methionine-R-sulfoxide [periplasm]. L-methionine R-oxide diffusion (extracellular), encoded by ECP_0270 or ECP_0940 or ECP_1402 or ECP_2258.
- L-Methionine [extracellular space] <-> L-Methionine [periplasm]. L-methionine transport via diffusion (extracellular to periplasm), encoded by ECP_0270 or ECP_0940 or ECP_1402 or ECP_2258.
- magnesium [extracellular space] <-> magnesium [periplasm]. magnesium (Mg+2) transport via diffusion (extracellular to periplasm), encoded by ECP_0270 or ECP_0940 or ECP_1402 or ECP_2258.
- minocycline [extracellular space] <-> minocycline [periplasm]. Minocycline transport via diffusion (extracellular to periplasm), encoded by ECP_1402 or ECP_2258 or ECP_0940 or ECP_0270.
- S-Methyl-L-methionine [extracellular space] <-> S-Methyl-L-methionine [periplasm]. S-methyl-L-methionine transport via diffusion (extracellular to periplasm), encoded by ECP_0270 or ECP_0940 or ECP_1402 or ECP_2258.
- D-Mannitol [extracellular space] <-> D-Mannitol [periplasm]. mannitol transport via diffusion (extracellular to periplasm), encoded by ECP_0270 or ECP_0940 or ECP_1402 or ECP_2258.
- Mn2+ [extracellular space] <-> Mn2+ [periplasm]. Manganese (Mn+2) transport via diffusion (extracellular to periplasm), encoded by ECP_0270 or ECP_0940 or ECP_1402 or ECP_2258.
- Molybdate [extracellular space] <-> Molybdate [periplasm]. molybdate transport via diffusion (extracellular to periplasm), encoded by ECP_0270 or ECP_0940 or ECP_1402 or ECP_2258.
- methanesulfonate [extracellular space] <-> methanesulfonate [periplasm]. methanesulfonate transport via diffusion (extracellular to periplasm), encoded by ECP_0270 or ECP_0940 or ECP_1402 or ECP_2258.
- Nitrous oxide [extracellular space] <-> Nitrous oxide [periplasm]. nitrious oxide transport via diffusion (extracellular to periplasm), encoded by ECP_0270 or ECP_0940 or ECP_1402 or ECP_2258.
- Nicotinate [extracellular space] <-> Nicotinate [periplasm]. Nicotinic acid transport via diffusion (extracellular to periplasm), encoded by ECP_0270 or ECP_0940 or ECP_1402 or ECP_2258.
- Sodium [extracellular space] <-> Sodium [periplasm]. sodium transport via diffusion (extracellular to periplasm), encoded by ECP_0270 or ECP_0940 or ECP_1402 or ECP_2258.
- Ammonium [extracellular space] <-> Ammonium [periplasm]. ammonia transport via diffusion (extracellular to periplasm), encoded by ECP_0270 or ECP_0940 or ECP_1402 or ECP_2258.
- nickel [extracellular space] <-> nickel [periplasm]. nickel transport via diffusion (extracellular to periplasm), encoded by ECP_0270 or ECP_0940 or ECP_1402 or ECP_2258.
- NMN [extracellular space] <-> NMN [periplasm]. NMN transport via diffusion (extracellular to periplasm), encoded by ECP_0270 or ECP_0940 or ECP_1402 or ECP_2258.
- Nitrite [extracellular space] <-> Nitrite [periplasm]. nitrite transport via diffusion (extracellular to periplasm), encoded by ECP_0270 or ECP_0940 or ECP_1402 or ECP_2258.
- Nitrate [extracellular space] <-> Nitrate [periplasm]. nitrate transport via diffusion (extracellular to periplasm), encoded by ECP_1402 or ECP_0270 or ECP_0940 or ECP_2258.
- Nitric oxide [extracellular space] <-> Nitric oxide [periplasm]. nitric oxide transport via diffusion (extracellular to periplasm), encoded by ECP_0270 or ECP_0940 or ECP_1402 or ECP_2258.
- Superoxide anion [extracellular space] <-> Superoxide anion [periplasm]. superoxide anion transport via diffusion (extracellular to periplasm), encoded by ECP_1402 or ECP_2258 or ECP_0270 or ECP_0940.
- O2 [extracellular space] <-> O2 [periplasm]. oxygen transport via diffusion (extracellular to periplasm), encoded by ECP_0270 or ECP_0940 or ECP_1402 or ECP_2258.
- octanoate (n-C8:0) [extracellular space] <-> octanoate (n-C8:0) [periplasm]. Octanoate transport via diffusion (extracellular to periplasm), encoded by ECP_0270 or ECP_0940 or ECP_1402 or ECP_2258.
- Ornithine [extracellular space] <-> Ornithine [periplasm]. ornithine transport via diffusion (extracellular to periplasm), encoded by ECP_0270 or ECP_0940 or ECP_1402 or ECP_2258.
- Orotate [extracellular space] <-> Orotate [periplasm]. Orotate transport via diffusion (extracellular to periplasm), encoded by ECP_2258 or ECP_1402 or ECP_0940 or ECP_0270.
- Phenylacetaldehyde [extracellular space] <-> Phenylacetaldehyde [periplasm]. phenethylacetaldehyde transport via diffusion (extracellular to periplasm), encoded by ECP_0270 or ECP_0940 or ECP_1402 or ECP_2258.
- Phenethylamine [extracellular space] <-> Phenethylamine [periplasm]. phenethylamine transport via diffusion (extracellular to periplasm), encoded by ECP_0270 or ECP_0940 or ECP_1402 or ECP_2258.
- L-Phenylalanine [extracellular space] <-> L-Phenylalanine [periplasm]. L-phenylalanine transport via diffusion (extracellular to periplasm), encoded by ECP_0270 or ECP_0940 or ECP_1402 or ECP_2258.
- Phosphate [extracellular space] <-> Phosphate [periplasm]. phosphate transport via diffusion (extracellular to periplasm), encoded by ECP_0270 or ECP_0940 or ECP_1402 or ECP_2258.
- (R)-Pantothenate [extracellular space] <-> (R)-Pantothenate [periplasm]. Pantothenate transport via diffusion (extracellular to periplasm), encoded by ECP_0270 or ECP_0940 or ECP_1402 or ECP_2258.
- Propanal [extracellular space] <-> Propanal [periplasm]. propanal transport via diffusion (extracellular to periplasm), encoded by ECP_0270 or ECP_0940 or ECP_1402 or ECP_2258.
- Propionate (n-C3:0) [extracellular space] <-> Propionate (n-C3:0) [periplasm]. propionate transport via diffusion, encoded by ECP_1402 or ECP_0940 or ECP_2258 or ECP_0270.
- Phenylpropanoate [extracellular space] <-> Phenylpropanoate [periplasm]. 3-phenylpropionate transport via diffusion (extracellular to periplasm), encoded by ECP_0270 or ECP_0940 or ECP_1402 or ECP_2258.
- Phosphonate [extracellular space] <-> Phosphonate [periplasm]. Phosphonate transport via diffusion (extracellular to periplasm), encoded by ECP_0270 or ECP_0940 or ECP_1402 or ECP_2258.
- L-Prolinylglycine [extracellular space] <-> L-Prolinylglycine [periplasm]. L-Prolinylglycine transport via diffusion (extracellular to periplasm), encoded by ECP_0270 or ECP_0940 or ECP_1402 or ECP_2258.
- L-Proline [extracellular space] <-> L-Proline [periplasm]. L-proline transport via diffusion (extracellular to periplasm), encoded by ECP_1402 or ECP_2258 or ECP_0270 or ECP_0940.
- psicoselysine [extracellular space] <-> psicoselysine [periplasm]. psicoselysine transporter via diffusion (extracellular), encoded by ECP_2258 or ECP_1402 or ECP_0270 or ECP_0940.
- O-Phospho-L-serine [extracellular space] <-> O-Phospho-L-serine [periplasm]. phospho-L-serine transport via diffusion (extracellular to periplasm), encoded by ECP_0270 or ECP_0940 or ECP_1402 or ECP_2258.
- Putrescine [extracellular space] <-> Putrescine [periplasm]. putrescine transport via diffusion (extracellular to periplasm), encoded by ECP_0270 or ECP_0940 or ECP_1402 or ECP_2258.
- Pyridoxamine [extracellular space] <-> Pyridoxamine [periplasm]. pyridoxamine transport via diffusion (extracellular), encoded by ECP_2258 or ECP_0940 or ECP_1402 or ECP_0270.
- Pyridoxine [extracellular space] <-> Pyridoxine [periplasm]. pyridoxine transport via diffusion (extracellular), encoded by ECP_2258 or ECP_0940 or ECP_1402 or ECP_0270.
- Pyridoxal [extracellular space] <-> Pyridoxal [periplasm]. pyridoxal transport via diffusion (extracellular), encoded by ECP_2258 or ECP_0940 or ECP_1402 or ECP_0270.
- Pyruvate [extracellular space] <-> Pyruvate [periplasm]. pyruvate transport via diffusion (extracellular to periplasm), encoded by ECP_0270 or ECP_0940 or ECP_1402 or ECP_2258.
- Quinate [extracellular space] <-> Quinate [periplasm]. Quinate transport via diffusion (extracellular to periplasm), encoded by ECP_2258 or ECP_1402 or ECP_0270 or ECP_0940.
- alpha-D-Ribose 5-phosphate [extracellular space] <-> alpha-D-Ribose 5-phosphate [periplasm]. Ribose 5-phosphate transport via diffusion (extracellular to periplasm), encoded by ECP_0270 or ECP_0940 or ECP_1402 or ECP_2258.
- D-Ribose [extracellular space] <-> D-Ribose [periplasm]. ribose transport via diffusion (extracellular to periplasm), encoded by ECP_0270 or ECP_0940 or ECP_1402 or ECP_2258.
- L-Rhamnose [extracellular space] <-> L-Rhamnose [periplasm]. L-rhamnose transport via diffusion (extracellular to periplasm), encoded by ECP_2258 or ECP_0270 or ECP_0940 or ECP_1402.
- D-Sorbitol [extracellular space] <-> D-Sorbitol [periplasm]. D-sorbitol transport via diffusion (extracellular to periplasm), encoded by ECP_0270 or ECP_0940 or ECP_1402 or ECP_2258.
- Selenate [extracellular space] <-> Selenate [periplasm]. selenate transport via diffusion (extracellular to periplasm), encoded by ECP_1402 or ECP_0940 or ECP_2258 or ECP_0270.
- L-Serine [extracellular space] <-> L-Serine [periplasm]. L-serine transport via diffusion (extracellular to periplasm), encoded by ECP_0270 or ECP_0940 or ECP_1402 or ECP_2258.
- Shikimate [extracellular space] <-> Shikimate [periplasm]. shikimate transport via diffusion (extracellular to periplasm), encoded by ECP_0270 or ECP_0940 or ECP_1402 or ECP_2258.
- selenite [extracellular space] <-> selenite [periplasm]. selenite transport via diffusion (extracellular to periplasm), encoded by ECP_1402 or ECP_0940 or ECP_2258 or ECP_0270.
- sulfur dioxide [extracellular space] <-> sulfur dioxide [periplasm]. SO2 transport via diffusion (extracellular to periplasm), encoded by ECP_0270 or ECP_0940 or ECP_1402 or ECP_2258.
- Sulfite [extracellular space] <-> Sulfite [periplasm]. sulfite transport via diffusion (extracellular to periplasm), encoded by ECP_0270 or ECP_0940 or ECP_1402 or ECP_2258.
- Sulfate [extracellular space] <-> Sulfate [periplasm]. sulfate transport via diffusion (extracellular to periplasm), encoded by ECP_0270 or ECP_0940 or ECP_1402 or ECP_2258.
- Spermidine [extracellular space] <-> Spermidine [periplasm]. spermidine transport via diffusion (extracellular to periplasm), encoded by ECP_0270 or ECP_0940 or ECP_1402 or ECP_2258.
- Succinate [extracellular space] <-> Succinate [periplasm]. succinate transport via diffusion (extracellular to periplasm), encoded by ECP_0270 or ECP_0940 or ECP_1402 or ECP_2258.
- Sucrose [extracellular space] <-> Sucrose [periplasm]. sucrose transport transport via diffusion (extracellular to periplasm), encoded by ECP_0270 or ECP_0940 or ECP_1402 or ECP_2258.
- Sucrose [periplasm] -> Sucrose [cytosol]. sucrose transport via permease, encoded by ECP_2386.
- sulfoacetate [extracellular space] <-> sulfoacetate [periplasm]. sulfoaceate transport via diffusion (extracellular to periplasm), encoded by ECP_1402 or ECP_2258 or ECP_0270 or ECP_0940.
- D-tartrate [extracellular space] <-> D-tartrate [periplasm]. D-tartrate transport via diffusion (extracellular to periplasm), encoded by ECP_1402 or ECP_2258 or ECP_0270 or ECP_0940.
- L-tartrate [extracellular space] <-> L-tartrate [periplasm]. Tartrate transport via diffusion (extracellular to periplasm), encoded by ECP_0270 or ECP_0940 or ECP_1402 or ECP_2258.
- Taurine [extracellular space] <-> Taurine [periplasm]. taurine transport via diffusion (extracellular to periplasm), encoded by ECP_0270 or ECP_0940 or ECP_1402 or ECP_2258.
- Thiocyanate [extracellular space] <-> Thiocyanate [periplasm]. Thiocyanate transport via diffusion (extracellular to periplasm), encoded by ECP_0270 or ECP_0940 or ECP_1402 or ECP_2258.
- Thymidine [extracellular space] <-> Thymidine [periplasm]. thymidine transport via diffusion (extracellular to periplasm), encoded by ECP_0270 or ECP_0940 or ECP_1402 or ECP_2258.
- Thiamin [extracellular space] <-> Thiamin [periplasm]. Thiamine transport via diffusion (extracellular to periplasm), encoded by ECP_0270 or ECP_0940 or ECP_1402 or ECP_2258.
- L-Threonine O-3-phosphate [extracellular space] <-> L-Threonine O-3-phosphate [periplasm]. phospho-L-threonine transport via diffusion (extracellular to periplasm), encoded by ECP_0270 or ECP_0940 or ECP_1402 or ECP_2258.
- L-Threonine [extracellular space] <-> L-Threonine [periplasm]. L-threonine transport via diffusion (extracellular to periplasm), encoded by ECP_0270 or ECP_0940 or ECP_1402 or ECP_2258.
- Thymine [extracellular space] <-> Thymine [periplasm]. thymine transport via diffusion (extracellular to periplasm), encoded by ECP_0940 or ECP_1402 or ECP_2258 or ECP_0270.
- Trimethylamine N-oxide [extracellular space] <-> Trimethylamine N-oxide [periplasm]. Trimethylamine N-oxide transport via diffusion (extracellular to periplasm), encoded by ECP_0270 or ECP_0940 or ECP_1402 or ECP_2258.
- trimethylamine [extracellular space] <-> trimethylamine [periplasm]. Trimethylamine transport via diffusion (extracellular to periplasm), encoded by ECP_0270 or ECP_0940 or ECP_1402 or ECP_2258.
- Trehalose [extracellular space] <-> Trehalose [periplasm]. trehalose transport via diffusion (extracellular to periplasm), encoded by ECP_0270 or ECP_0940 or ECP_1402 or ECP_2258.
- L-Tryptophan [extracellular space] <-> L-Tryptophan [periplasm]. L-tryptophan transport via diffusion (extracellular to periplasm), encoded by ECP_0270 or ECP_0940 or ECP_1402 or ECP_2258.
- Thiosulfate [extracellular space] <-> Thiosulfate [periplasm]. thiosulfate transport via diffusion (extracellular to periplasm), encoded by ECP_0270 or ECP_0940 or ECP_1402 or ECP_2258.
- tetracycline [extracellular space] <-> tetracycline [periplasm]. Tetracycline transport via diffusion (extracellular to periplasm), encoded by ECP_1402 or ECP_2258 or ECP_0940 or ECP_0270.
- tungstate [extracellular space] <-> tungstate [periplasm]. tungstate transport via diffusion (extracellular to periplasm), encoded by ECP_2258 or ECP_1402 or ECP_0270 or ECP_0940.
- Tyramine [extracellular space] <-> Tyramine [periplasm]. tyramine transport via diffusion (extracellular to periplasm), encoded by ECP_0270 or ECP_0940 or ECP_1402 or ECP_2258.
- Phosphotyrosine [extracellular space] <-> Phosphotyrosine [periplasm]. phopho-L-tyrosine transport via diffusion (extracellular to periplasm), encoded by ECP_2258 or ECP_0270 or ECP_0940 or ECP_1402.
- L-Tyrosine [extracellular space] <-> L-Tyrosine [periplasm]. L-tyrosine transport via diffusion (extracellular to periplasm), encoded by ECP_0270 or ECP_0940 or ECP_1402 or ECP_2258.
- UDP-N-acetyl-D-glucosamine [extracellular space] <-> UDP-N-acetyl-D-glucosamine [periplasm]. UDP-N-acetyl-D-glucosamine transport via diffusion (extracellular to periplasm), encoded by ECP_0270 or ECP_0940 or ECP_1402 or ECP_2258.
- UDP-N-acetyl-D-galactosamine [extracellular space] <-> UDP-N-acetyl-D-galactosamine [periplasm]. UDP-N-acetyl-D-galactosamine transport via diffusion (extracellular to periplasm), encoded by ECP_0270 or ECP_0940 or ECP_1402 or ECP_2258.
- UDPgalactose [extracellular space] <-> UDPgalactose [periplasm]. UDPgalactose transport via diffusion (extracellular to periplasm), encoded by ECP_0270 or ECP_0940 or ECP_1402 or ECP_2258.
- UDP-D-glucuronate [extracellular space] <-> UDP-D-glucuronate [periplasm]. UDP-D-glucuronate transport via diffusion (extracellular to periplasm), encoded by ECP_0270 or ECP_0940 or ECP_1402 or ECP_2258.
- UDPglucose [extracellular space] <-> UDPglucose [periplasm]. UDPglucose transport via diffusion (extracellular to periplasm), encoded by ECP_0270 or ECP_0940 or ECP_1402 or ECP_2258.
- UMP [extracellular space] <-> UMP [periplasm]. UMP transport via diffusion (extracellular to periplasm), encoded by ECP_0940 or ECP_1402 or ECP_2258 or ECP_0270.
- Uracil [extracellular space] <-> Uracil [periplasm]. uracil transport via diffusion (extracellular to periplasm), encoded by ECP_0270 or ECP_0940 or ECP_1402 or ECP_2258.
- Urea [extracellular space] <-> Urea [periplasm]. Urea transport via diffusion (extracellular to periplasm), encoded by ECP_0270 or ECP_0940 or ECP_1402 or ECP_2258.
- L-Valine [extracellular space] <-> L-Valine [periplasm]. L-valine transport via diffusion (extracellular to periplasm), encoded by ECP_0270 or ECP_0940 or ECP_1402 or ECP_2258.
- Xanthine [extracellular space] <-> Xanthine [periplasm]. xanthine transport via diffusion (extracellular to periplasm), encoded by ECP_0270 or ECP_0940 or ECP_1402 or ECP_2258.
- Xanthosine 5'-phosphate [extracellular space] <-> Xanthosine 5'-phosphate [periplasm]. XMP transport via diffusion (extracellular to periplasm), encoded by ECP_0270 or ECP_0940 or ECP_1402 or ECP_2258.
- Xanthosine [extracellular space] <-> Xanthosine [periplasm]. xanthosine transport via diffusion (extracellular to periplasm), encoded by ECP_0270 or ECP_0940 or ECP_1402 or ECP_2258.
- L-Xylulose [extracellular space] <-> L-Xylulose [periplasm]. L-xylulose transport via diffusion (extracellular to periplasm), encoded by ECP_0270 or ECP_0940 or ECP_1402 or ECP_2258.
- D-Xylose [extracellular space] <-> D-Xylose [periplasm]. D-xylose transport via diffusion (extracellular to periplasm), encoded by ECP_0270 or ECP_0940 or ECP_1402 or ECP_2258.
- Zinc [extracellular space] <-> Zinc [periplasm]. zinc (Zn+2) transport via diffusion (extracellular to periplasm), encoded by ECP_0270 or ECP_0940 or ECP_1402 or ECP_2258.
- 2-Deoxy-D-ribose [extracellular space] <-> 2-Deoxy-D-ribose [periplasm]. deoxyribose transport via diffusion extracellular to periplasm, encoded by ECP_0270 or ECP_1402 or ECP_2258.
- 3-Phospho-D-glycerate [extracellular space] <-> 3-Phospho-D-glycerate [periplasm]. 3 Phospho D glycerate transport via diffusion extracellular to periplasm, encoded by ECP_0270 or ECP_1402 or ECP_2258.
- Salmochelin-SX [extracellular space] <-> Salmochelin-SX [periplasm]. Salmochelin SX via diffusion extracellular to periplasm, encoded by ECP_0270 or ECP_1402 or ECP_2258.
- Isocitrate [extracellular space] <-> Isocitrate [periplasm]. citrate transport via diffusion extracellular to periplasm, encoded by ECP_0270 or ECP_1402 or ECP_2258.
- L-Cystine [extracellular space] <-> L-Cystine [periplasm]. L cystine transport via diffusion extracellular to periplasm, encoded by ECP_0270 or ECP_1402 or ECP_2258.
- Oxaloacetate [extracellular space] <-> Oxaloacetate [periplasm]. Oxaloacetate transport via diffusion extracellular to periplasm (EC 5.3.2.2), encoded by ECP_1402 or ECP_0270 or ECP_2258.
- Tetrathionate [extracellular space] <-> Tetrathionate [periplasm]. Tetrathionate transport via diffusion extracellular to periplasm, encoded by ECP_0270 or ECP_1402 or ECP_2258.
- D-Tagatose [extracellular space] <-> D-Tagatose [periplasm]. D Tagatose transport via diffusion extracellular to periplasm, encoded by ECP_0270 or ECP_1402 or ECP_2258.
- cis-Aconitate [extracellular space] <-> cis-Aconitate [periplasm]. cisaconitat transport via diffusion extracellular to periplasm, encoded by ECP_0270 or ECP_1402 or ECP_2258.
- Aminoimidazole-riboside [extracellular space] <-> Aminoimidazole-riboside [periplasm]. Aminoimidazole riboside transport via diffusion extracellular to periplasm, encoded by ECP_0270 or ECP_1402 or ECP_2258.
- 2-Aminoethylphosphonate [extracellular space] <-> 2-Aminoethylphosphonate [periplasm]. AEP transport via diffusion extracellular to periplasm, encoded by ECP_0270 or ECP_1402 or ECP_2258.
- D-Glycerate-2-phosphate [extracellular space] <-> D-Glycerate-2-phosphate [periplasm]. D Glycerate 2 phosphate transport via diffusion extracellular to periplasm, encoded by ECP_0270 or ECP_1402 or ECP_2258.
- Formamide [extracellular space] <-> Formamide [periplasm]. Formamide transport via diffusion extracellular to periplasm, encoded by ECP_0270 or ECP_1402 or ECP_2258.
- cellobiose [extracellular space] <-> Cellobiose [periplasm]. cellobiose transport transport via diffusion extracellular to periplasm, encoded by ECP_0270 or ECP_0940 or ECP_1402 or ECP_2258.
- Cellobiose [periplasm] -> Cellobiose [cytosol]. cellobiose transport via permease, encoded by ECP_1517.
- 3 Hydroxyphenylacetic acid [extracellular space] <-> 3 Hydroxyphenylacetic acid [periplasm]. 3 hydroxyphenylacetic acid transport via diffusion extracellular to periplasm, encoded by ECP_0270 or ECP_0940 or ECP_1402 or ECP_2258.
- D Galactosamine [extracellular space] <-> D Galactosamine [periplasm]. D Galactosamine transport transport via diffusion extracellular to periplasm, encoded by ECP_0270 or ECP_0940 or ECP_1402 or ECP_2258.
- Salicin [extracellular space] <-> Salicin [periplasm]. Salicin transport transport via diffusion extracellular to periplasm, encoded by ECP_0270 or ECP_0940 or ECP_1402 or ECP_2258.
- Salicin [periplasm] -> Salicin [cytosol]. Salicin transport via permease, encoded by ECP_1517.
- Raffinose [extracellular space] <-> Raffinose [periplasm]. raffinose transport transport via diffusion extracellular to periplasm, encoded by ECP_0270 or ECP_0940 or ECP_1402 or ECP_2258.
- D-Arabinose [extracellular space] <-> D-Arabinose [periplasm]. D-arabinose transport via diffusion (extracellular to periplasm), encoded by ECP_0270 or ECP_0940 or ECP_1402 or ECP_2258.

Subsystem: Transport, Outer Membrane Porin